Cardiolipin Biosynthesis CL(18:2(9Z,11Z)/18:2(9Z,11Z)/18:2(9Z,12Z)/16:0) (SMP0656329)

Organism: Rattus norvegicus
Category: Metabolite Pathway / Metabolic
Propagated by homology from SMP0216542

Summary:
Cardiolipin (CL) is an important component of the inner mitochondrial membrane where it constitutes about 20% of the total lipid composition. It is essential for the optimal function of numerous enzymes that are involved in mitochondrial energy metabolism (Wikipedia). Cardiolipin biosynthesis occurs mainly in the mitochondria, but there also exists an alternative synthesis route for CDP-diacylglycerol that takes place in the endoplasmic reticulum. This second route may supplement this pathway. All membrane-localized enzymes are coloured dark green in the image. First, dihydroxyacetone phosphate (or glycerone phosphate) from glycolysis is used by the cytosolic enzyme glycerol-3-phosphate dehydrogenase [NAD(+)] to synthesize sn-glycerol 3-phosphate. Second, the mitochondrial outer membrane enzyme glycerol-3-phosphate acyltransferase esterifies an acyl-group to the sn-1 position of sn-glycerol 3-phosphate to form 1-acyl-sn-glycerol 3-phosphate (lysophosphatidic acid or LPA). Third, the enzyme 1-acyl-sn-glycerol-3-phosphate acyltransferase converts LPA into phosphatidic acid (PA or 1,2-diacyl-sn-glycerol 3-phosphate) by esterifying an acyl-group to the sn-2 position of the glycerol backbone. PA is then transferred to the inner mitochondrial membrane to continue cardiolipin synthesis. Fourth, magnesium-dependent phosphatidate cytidylyltransferase catalyzes the conversion of PA into CDP-diacylglycerol. Fifth, CDP-diacylglycerol--glycerol-3-phosphate 3-phosphatidyltransferase synthesizes phosphatidylglycerophosphate (PGP). Sixth, phosphatidylglycerophosphatase and protein-tyrosine phosphatase dephosphorylates PGP to form phosphatidylglycerol (PG). Last, cardiolipin synthase catalyzes the synthesis of cardiolipin by transferring a phosphatidyl group from a second CDP-diacylglycerol to PG. It requires a divalent metal cation cofactor.

References:
PMID 15057822, PMID 22673903, PMID 15489334, PMID 15632090